Fatty acid oxidation in Salmonella enterica subsp enterica serovar Virchow str SL491
Subsystem of AGORA2 Salmonella enterica subsp enterica serovar Virchow str SL491, a genome-scale metabolic model of Salmonella enterica subsp enterica serovar Virchow str SL491, version 2.01. It holds 21 reactions and 20 genes.

reaction | equation | compartment | EC | gene rule | PMID
ACACT2r: acetyl-CoA C-acyltransferase (butanoyl-CoA) (r) | Acetyl-CoA + Butanoyl-CoA <=> 3-Oxohexanoyl-CoA + CoA | cytosol | 2.3.1.16 | (SEV_RS12515 or WP_000438778.1 or SEV_RS04445 or WP_001248117.1) or (SEV_RS09520 or WP_000665980.1 or SEV_RS12515 or SEV_RS04445) | -
ACACT3r: acetyl-CoA C-acyltransferase (hexanoyl-CoA) (r) | Acetyl-CoA + Hexanoyl-CoA (n-C6:0CoA) <=> 3-Oxooctanoyl-CoA + CoA | cytosol | 2.3.1.16 | WP_001248117.1 or WP_000438778.1 or SEV_RS12515 or SEV_RS04445 | -
ACACT4r: acetyl-CoA C-acyltransferase (octanoyl-CoA) (r) | Acetyl-CoA + Octanoyl-CoA (n-C8:0CoA) <=> 3-Oxodecanoyl-CoA + CoA | cytosol | 2.3.1.16 | SEV_RS12515 or WP_000438778.1 or SEV_RS04445 or WP_001248117.1 | -
ACACT5r: acetyl-CoA C-acyltransferase (decanoyl-CoA) (r) | Acetyl-CoA + Decanoyl-CoA (n-C10:0CoA) <=> 3-Oxododecanoyl-CoA + CoA | cytosol | 2.3.1.16 | SEV_RS04445 or SEV_RS12515 or WP_000438778.1 or WP_001248117.1 | -
ACACT6r: acetyl-CoA C-acyltransferase (dodecanoyl-CoA) (r) | Acetyl-CoA + Dodecanoyl-CoA (n-C12:0CoA) <=> 3-Oxotetradecanoyl-CoA + CoA | cytosol | 2.3.1.16 | WP_001248117.1 or SEV_RS12515 or WP_000438778.1 or SEV_RS04445 | -
ACACT7r: acetyl-CoA C-acyltransferase (tetradecanoyl-CoA) (r) | Acetyl-CoA + Tetradecanoyl-CoA (n-C14:0CoA) <=> 3-oxopalmitoyl-CoA(4-) + CoA | cytosol | 2.3.1.16 | WP_001248117.1 or WP_000438778.1 or SEV_RS12515 or SEV_RS04445 | -
ACAH: O-Acylcarnitine acylhydrolase | H2O + O-Acylcarnitine <=> R total + L-Carnitine + H+ | cytosol | - | SEV_RS20910 or WP_000815468.1 | -
CRNCBCT: crotonobetainyl-CoA: carnitine CoA transferase | L-Carnitine + crotonobetainyl-CoA <=> L-Carnitinyl-CoA + crotonobetaine | cytosol | 2.8.3.21 | SEV_RS00960 | -
BBTCOAOX: Butyrobetainyl-CoA conversion to crotonobetainyl-CoA | gamma-butyrobetainyl-CoA + NAD+ <=> crotonobetainyl-CoA + H+ + NADH | cytosol | - | - | -
CE4843HYDc: Acylcoa Hydrolase, Cis, Cis-11, 14-Eicosadienoyl Coenzyme A | cis,cis-11,14-eicosadienoyl-CoA + H2O => CoA + Cis,Cis-11,14-Eicosadienoic Acid + H+ | cytosol | - | SEV_RS13440 or WP_000425488.1 | -
DCOAH: (13Z,16Z)-Docosadi-13,16-enoyl-CoA hydrolase | (13Z,16Z)-Docosadi-13,16-enoyl-CoA + H2O <=> CoA + 13,16-Docosadienoic acid + 2 H+ | cytosol | - | WP_000425488.1 or SEV_RS13440 | -
FA80ACPHi: fatty-acyl-ACP hydrolase | H2O + Octanoyl-ACP (n-C8:0ACP) => acyl carrier protein + H+ + octanoate (n-C8:0) | cytosol | 3.1.2.21 | WP_000425488.1 or SEV_RS13440 | -
ACOATA: Acetyl Coenzyme A Acp Transacylase | acyl carrier protein + Acetyl-CoA <=> Acetyl-ACP + CoA | cytosol | 2.3.1.38 | SEV_RS18975 and SEV_RS18995 | -
FAACPH: fatty-acyl-ACP hydrolase | Decanoyl-ACP (n-C10:0ACP) + H2O <=> acyl carrier protein + caprate + H+ | cytosol | - | SEV_RS13440 or WP_000425488.1 | -
MCOATA: Malonyl Coenzyme A-Acp Transacylase | acyl carrier protein + Malonyl-CoA <=> CoA + Malonyl-[acyl-carrier protein] | cytosol | 2.3.1.85 | SEV_RS18990 | -
HACLCOAOR: (3S)-3-Hydroxyacyl-CoA:NAD+ oxidoreductase | (S)-3-Hydroxyacyl-CoA + NAD+ <=> 3-Oxoacyl-CoA + H+ + NADH | cytosol | - | SEV_RS12520 or SEV_RS04440 | -
HMR_0366: Palmitoyl Coenzyme A Hydrolase | clupanodonyl CoA + H2O => clupanodonic acid + CoA + H+ | cytosol | 3.1.2.2 | SEV_RS13440 or WP_000425488.1 | -
HMR_0382: Palmitoyl Coenzyme A Hydrolase | 11Z,14Z,17Z-Eicosatrienoyl Coenzyme A + H2O => 11,14,17-Eicosatrienoic acid + CoA + H+ | cytosol | 3.1.2.2 | WP_000425488.1 or SEV_RS13440 | -
HMR_0414: Palmitoyl Coenzyme A Hydrolase | adrenyl coenzyme A + H2O => adrenic acid + CoA + H+ | cytosol | 3.1.2.2 | SEV_RS13440 or WP_000425488.1 | -
PCOAAT: Palmitoyl-CoA:retinol O-acyltransferase | O2 + Palmitoyl-CoA (n-C16:0CoA) + All-trans-Retinol => Retinyl Palmitate + CoA + H2O | cytosol | - | SEV_RS12775 or WP_000582925.1 or WP_000086692.1 | -
r0641: (5-Glutamyl)-Peptide:Amino-Acid 5-Glutamyltransferase Arachidonic Acid Metabolism | H2O + leukotriene C4(2-) <=> L-glutamate + Leukotriene D4 | cytosol | 3.4.19.14 | WP_001113061.1 | -